One subsystem of Gut microbiome atlas model msp_0517, a genome-scale metabolic model of Bacteroidales bacterium H10 (metagenomic species pangenome msp_0517): 18 reactions.
The model file names no subsystems; reactions are grouped by the subsystem or pathway that their identifiers have in BiGG, VMH, KEGG or MetaCyc, so a group may be only a fragment of its pathway.

- CoA + L-2-Amino-acetoacetate => Acetyl-CoA + Glycine in the cytosol. Succinyl-CoA:glycine C-succinyl-transferase(decarboxylating) (EC 2.3.1.29, 2.3.1.37), no gene assigned.
- Glyoxalate + L-Serine <=> Glycine + Hydroxypyruvate in the cytosol. L-Serine:glyoxylate aminotransferase (EC 2.6.1.45), no gene assigned.
- H2O + Glycine + 5-10-Methylenetetrahydrofolate <=> L-Serine + Tetrahydrofolate in the cytosol. 5,10-Methylenetetrahydrofolate:glycine hydroxymethyltransferase (EC 2.1.2.1), no gene assigned.
- L-Serine => NH3 + Pyruvate in the cytosol. L-serine ammonia-lyase (EC 4.2.1.13, 4.3.1.15, 4.3.1.17, 4.3.1.19), no gene assigned.
- L-Serine + CDP-diacylglycerol => CMP + H+ + ps_BS in the cytosol. CDPdiacylglycerol:L-serine 3-O-phosphatidyltransferase (EC 2.7.8.8), no gene assigned.
- Tetrahydrofolate + S-Aminomethyldihydrolipoylprotein <=> NH3 + 5-10-Methylenetetrahydrofolate + Dihydrolipolprotein in the cytosol. S-aminomethyldihydrolipoylprotein:(6S)-tetrahydrofolate (EC 2.1.2.10), no gene assigned.
- NAD + Dihydrolipolprotein <=> NADH + H+ + Lipoylprotein in the cytosol. dihydrolipoylprotein:NAD+ oxidoreductase (EC 1.8.1.4), no gene assigned.
- Glycine + H+ + Lipoylprotein => CO2 + S-Aminomethyldihydrolipoylprotein in the cytosol. glycine:lipoylprotein oxidoreductase (decarboxylating and (EC 1.4.4.2), no gene assigned.
- NADH + H+ + Hydroxypyruvate => NAD + Glycerate in the cytosol. D-Glycerate:NADP+ 2-oxidoreductase (EC 1.1.1.26, 1.1.1.29, 1.1.1.81), no gene assigned.
- ATP + L-Aspartate + H+ <=> ADP + 4-Phospho-L-aspartate in the cytosol. ATP:L-aspartate 4-phosphotransferase (EC 2.7.2.4), no gene assigned.
- NADP + Phosphate + L-Aspartate4-semialdehyde <=> NADPH + 4-Phospho-L-aspartate in the cytosol. L-Aspartate-4-semialdehyde:NADP+ oxidoreductase (phosphorylating) (EC 1.2.1.11), no gene assigned.
- NADH + H+ + L-2-Amino-acetoacetate => NAD + L-Threonine in the cytosol. L-Threonine:NAD+ oxidoreductase (EC 1.1.1.103), no gene assigned.
- NADH + H+ + L-Aspartate4-semialdehyde => NAD + L-Homoserine in the cytosol. L-Homoserine:NAD+ oxidoreductase (EC 1.1.1.3), no gene assigned.
- NADPH + H+ + L-Aspartate4-semialdehyde => NADP + L-Homoserine in the cytosol. L-Homoserine:NADP+ oxidoreductase (EC 1.1.1.3), no gene assigned.
- NADH + H+ + 3-Phosphonooxypyruvate => NAD + 3-Phosphoglycerate in the cytosol. 3-Phospho-D-glycerate:NAD+ 2-oxidoreductase (EC 1.1.1.95), no gene assigned.
- 2-Oxoglutarate + phosphoserine <=> L-Glutamate + 3-Phosphonooxypyruvate in the cytosol. 3-Phosphoserine:2-oxoglutarate aminotransferase (EC 2.6.1.52), no gene assigned.
- L-Glutamate + L-Aspartate4-semialdehyde <=> 2-Oxoglutarate + L-2,4-Diaminobutyrate in the cytosol. L-2,4-diaminobutyrate:2-oxoglutarate 4-aminotransferase (EC 2.6.1.76), no gene assigned.
- H+ + L-2,4-Diaminobutyrate => CO2 + 1,3-Propanediamine in the cytosol. L-2,4-diaminobutanoate carboxy-lyase (EC 4.1.1.86), no gene assigned.

Subsystem: Glycine, serine and threonine metabolism